One subsystem of 1357994.3 (emmamglass/PATHGENN), a genome-scale metabolic model of Campylobacter jejuni subsp. jejuni 00-2425: 7 reactions and 7 genes.
The model file names no subsystems; reactions are grouped by the subsystem or pathway that their identifiers have in BiGG, VMH, KEGG or MetaCyc, so a group may be only a fragment of its pathway.
The model names genes by KEGG entries, such as dsf:UWK_00061. These are probably homologs, not this organism's own genes.

1. Cytosol Aminopeptidase, EC 3.4.11.1, 3.4.11.2, 3.4.11.23
   R-S-Cysteinylglycine + H2O <=> Glycine + R-S-Alanine  (cytosol)
   Genes: dsf:UWK_00061 or cje:Cj0980 or cje:Cj0929

2. L-cysteinylglycine dipeptidase, EC 3.4.11.1, 3.4.11.2, 3.4.11.23
   Cys-Gly + H2O <=> Glycine + L-Cysteine  (cytosol)
   Genes: dsf:UWK_00061 or cje:Cj0980 or cje:Cj0929

3. 5-OXOPROLINASE-(ATP-HYDROLYSING)-RXN, EC 3.5.2.9
   5-Oxoproline + 2 H2O + ATP <=> ADP + Phosphate + L-Glutamate + H+  (cytosol)
   Genes: pls:VT03_29825

4. Glutathione Reductase (Nadph), EC 1.6.4.2, 1.8.1.7
   Oxidized glutathione + NADPH + H+ <=> NADP + 2 GSH  (cytosol)
   Genes: llm:llmg_2331

5. gamma-L-Glutamyl-L-cysteinyl-glycine:spermidine ligase (ADP-forming), EC 6.3.1.8, 6.3.1.9
   ATP + GSH + Spermidine => Glutathionylspermidine + ADP + Phosphate + H+  (cytosol)
   Genes: hpit:NCTC13334_00926

6. gamma-L-Glutamyl-L-cysteinyl-glycine:spermidine amidase, EC 3.5.1.-, 3.5.1.78
   H2O + Glutathionylspermidine <=> GSH + Spermidine  (cytosol)
   Genes: hpit:NCTC13334_00926

7. Isocitrate Dehydrogenase (Nadp+), EC 1.1.1.42
   NADP + Isocitrate => NADPH + CO2 + 2-Oxoglutarate  (cytosol)
   Genes: cje:Cj0531

Subsystem: Glutathione metabolism